Leptolyngbya_sp.O-77 (paromita98/RECONSTRUCTION-OF-GENOME-SCALE-METABOLIC-MODEL): L-leucine degradation V (oxidative Stickland reaction)
Organism: an organism or community that the file does not name
3 reactions and 1 gene.

reaction | equation | compartment | EC | gene rule | PMID
L-Leucine:2-oxoglutarate aminotransferase | 2-Oxoglutarate + L-Leucine <=> L-Glutamate + 4MOP | cytosol | 2.6.1.42 | NZ_AP017367_1_1129919_1129038 | -
L-Valine:2-oxoglutarate aminotransferase | 2-Oxoglutarate + L-Valine <=> L-Glutamate + 3-Methyl-2-oxobutanoate | cytosol | 2.6.1.42 | NZ_AP017367_1_1129919_1129038 | -
L-Isoleucine:2-oxoglutarate aminotransferase | 2-Oxoglutarate + L-Isoleucine <=> L-Glutamate + 3MOP | cytosol | 2.6.1.42 | NZ_AP017367_1_1129919_1129038 | -